Cornified envelope formation - Serratia plymuthica S13
KEGG pathway sry04382
Organism: Serratia plymuthica S13 (Prokaryotes > Bacteria > Enterobacteria > Serratia)
Projected from a reference pathway through KEGG orthologs, so not all of it need apply to this organism.
Class: Organismal Systems > Development and regeneration

## Genes
M621_11290: glycosyl hydrolase [K01201; EC 3.2.1.45]
M621_03525: histidine ammonia-lyase [K01745; EC 4.3.1.3]
M621_16930: histidine ammonia-lyase [K01745; EC 4.3.1.3]
